Organism: Bos taurus
Category: Metabolite Pathway / Metabolic
Propagated by homology from SMP0042512

## Summary
A triglyceride (TG, triacylglycerol, TAG, or triacylglyceride) is an ester derived from glycerol and three fatty acids. Triglycerides are the main constituents of body fat in humans and other animals, as well as vegetable fat. They are also present in the blood to enable the bidirectional transference of adipose fat and blood glucose from the liver, and are a major component of human skin oils (Wikipedia). De novo biosynthesis of triglycerides is also known as the phosphatidic acid pathway, and it is mainly associated with the liver and adipose tissue. All membrane-localized enzymes are coloured dark green in the image. First, dihydroxyacetone phosphate (or glycerone phosphate) from glycolysis is used by the cytosolic enzyme glycerol-3-phosphate dehydrogenase [NAD(+)] to synthesize sn-glycerol 3-phosphate. Second, the mitochondrial outer membrane enzyme glycerol-3-phosphate acyltransferase esterifies an acyl-group to the sn-1 position of sn-glycerol 3-phosphate to form 1-acyl-sn-glycerol 3-phosphate (lysophosphatidic acid or LPA). The next three steps are localized to the endoplasmic reticulum membrane. The enzyme 1-acyl-sn-glycerol-3-phosphate acyltransferase converts LPA into phosphatidic acid (1,2-diacyl-sn-glycerol 3-phosphate) by esterifying an acyl-group to the sn-2 position of the glycerol backbone. Next, magnesium-dependent phosphatidate phosphatase catalyzes the conversion of phosphatidic acid into diacylglycerol. Last, the enzyme diacylglycerol O-acyltransferase synthesizes triacylglycerol from diacylglycerol and a fatty acyl-CoA.

## Proteins
Glycerol-3-phosphate dehydrogenase [NAD(+)], cytoplasmic (GPD1, Q5EA88); Dihydroxyacetone phosphate acyltransferase (GNPAT, A4IF87); Lipin 1 (LPIN1, E1BPE8); Diacylglycerol O-acyltransferase 1 (DGAT1, Q8MK44); 1-acyl-sn-glycerol-3-phosphate acyltransferase alpha (AGPAT1, Q95JH2)

## Metabolites
Coenzyme A; DG(i-24:0/13:0/0:0); Dihydroxyacetone phosphate; Glycerol 3-phosphate; Hydrogen Ion; Isotetracosanoyl-CoA; LPA(i-24:0/0:0); NAD; NADH; PA(i-24:0/13:0); Pentadecanoyl-CoA; Phosphate; TG(i-24:0/13:0/15:0); Tridecanoyl-CoA; Water

## Reactions
1. NADH + Dihydroxyacetone phosphate + Hydrogen Ion => NAD + Glycerol 3-phosphate; enzyme: Glycerol-3-phosphate dehydrogenase [NAD(+)], cytoplasmic (GPD1)
2. Isotetracosanoyl-CoA + Glycerol 3-phosphate => Coenzyme A + LPA(i-24:0/0:0); enzyme: Dihydroxyacetone phosphate acyltransferase (GNPAT)
3. Transport: LPA(i-24:0/0:0) [Mitochondrial Outer Membrane] => LPA(i-24:0/0:0) [Endoplasmic Reticulum Membrane]
4. Tridecanoyl-CoA + LPA(i-24:0/0:0) => Coenzyme A + PA(i-24:0/13:0); enzyme: 1-acyl-sn-glycerol-3-phosphate acyltransferase alpha (AGPAT1)
5. Water + PA(i-24:0/13:0) => Phosphate + DG(i-24:0/13:0/0:0); enzyme: Lipin 1 (LPIN1)
6. Pentadecanoyl-CoA + DG(i-24:0/13:0/0:0) => Coenzyme A + TG(i-24:0/13:0/15:0); enzyme: Diacylglycerol O-acyltransferase 1 (DGAT1)

## Linked pathways
Glycolysis via Dihydroxyacetone phosphate

## References
PMID 8944226, PMID 16305752, PMID 11860120, PMID 19393038, PMID 11827942, PMID 12077321

Pathway: De Novo Triacylglycerol Biosynthesis TG(i-24:0/13:0/15:0) (SMP0111695, PW112738)